One subsystem of Lactobacillus plantarum strain Nizo3400 (Tjmoutinho/Lactobacillus), a genome-scale metabolic model of Lactiplantibacillus plantarum: 16 reactions and 3 genes.
The model file names no subsystems; reactions are grouped by the subsystem or pathway that their identifiers have in BiGG, VMH, KEGG or MetaCyc, so a group may be only a fragment of its pathway.

1. L-Glutamate:tRNA(Glu) ligase (AMP-forming), EC 6.1.1.17, 6.1.1.24
   ATP + L-Glutamate + tRNA-Glu → PPi + AMP + H+ + L-Glutamyl-tRNA-Glu  (cytosol)
   Genes: 1590_._222_._peg_._1110

2. precorrin-8X methylmutase, EC 5.4.1.2, 5.4.99.60
   2 H+ + Cobalt-precorrin 8 ⇌ Cobyrinate  (cytosol)
   Genes: 1590_._222_._peg_._1192

3. Precorrin 8X 11,12-methylmutase, EC 5.4.1.2, 5.4.99.61
   3 H+ + Precorrin 8 ⇌ Hydrogenobyrinate  (cytosol)
   Genes: 1590_._222_._peg_._1192

4. protoheme ferro-lyase (protoporphyrin-forming), EC 4.99.1.1
   Protoporphyrin + Fe2+ ⇌ Heme + 2 H+  (cytosol)
   Genes: 1590_._222_._peg_._2594

5. Protoporphyrinogen-IX:oxygen oxidoreductase, EC 1.3.3.4
   6 H2O + 2 Protoporphyrin → 3 O2 + 2 ProtoporphyrinogenIX  (cytosol)

6. Coproporphyrinogen:oxygen oxidoreductase(decarboxylating), EC 1.3.3.3
   2 H2O + 2 CO2 + ProtoporphyrinogenIX → O2 + 2 H+ + CoproporphyrinogenIII  (cytosol)

7. Uroporphyrinogen-III carboxy-lyase, EC 4.1.1.37
   4 CO2 + CoproporphyrinogenIII → 4 H+ + UroporphyrinogenIII  (cytosol)

8. S-Adenosyl-L-methionine:uroporphyrin-III C-methyltransferase, EC 2.1.1.107
   2 S-Adenosyl-L-methionine + UroporphyrinogenIII → 2 S-Adenosyl-homocysteine + H+ + Precorrin 2  (cytosol)

9. S-Adenosyl-L-methionine:uroporphyrin-III C-methyltransferase, EC 1.3.1.76
   NAD + Precorrin 2 → NADH + 2 H+ + Sirohydrochlorin  (cytosol)

10. S-Adenosyl-L-methionine:uroporphyrin-III C-methyltransferase, EC 4.99.1.4
   Sirohydrochlorin + Fe2+ → 2 H+ + Siroheme  (cytosol)

11. ATP:cobinamide Cobeta-adenosyltransferase, EC 2.5.1.17
   ATP + H+ + Cobinamide → Triphosphate + Adenosyl cobinamide  (cytosol)

12. rxn04413, EC 2.7.1.156
   GTP + Adenosyl cobinamide → GDP + H+ + Adenosyl cobinamide phosphate  (cytosol)

13. Adenosyl cobinamide phosphate guanyltransferase, EC 2.7.7.62
   GTP + Adenosyl cobinamide phosphate → PPi + H+ + Adenosylcobinamide-GDP  (cytosol)

14. Adenosylcobalamin 5'-phosphate synthase, EC 2.7.8.26
   alpha-Ribazole + Adenosylcobinamide-GDP → H+ + GMP + Calomide  (cytosol)

15. Nicotinate-nucleotide:dimethylbenzimidazole phospho-D-ribosyltransferase, EC 2.4.2.21
   Nicotinate ribonucleotide + Dimethylbenzimidazole → H+ + Niacin + alpha-Ribazole 5'-phosphate  (cytosol)

16. alpha-ribazole 5-phosphate phosphatase, EC 3.1.3.73
   H2O + alpha-Ribazole 5'-phosphate → Phosphate + alpha-Ribazole  (cytosol)

Genes: 1590_._222_._peg_._1110, 1590_._222_._peg_._1192, 1590_._222_._peg_._2594

Subsystem: Porphyrin and chlorophyll metabolism